One subsystem of Path2Models BMID000000142624, a genome-scale metabolic model of Corynebacterium callunae DSM 20147: 14 reactions and 12 genes.
The model assigns no subsystems; reactions are grouped by the KEGG pathway of their KEGG reaction, so a group may be only a fragment of its pathway. Arrows are two-way because the pipeline did not curate directions.

reaction | equation | compartment | EC | gene rule | PMID
succinyl-CoA:acetoacetate CoA-transferase | acetoacetate + succinyl-CoA(5-) <-> acetoacetyl-CoA(4-) + succinate(2-) | intracellular | 2.8.3.5 | H924_10050 or H924_10055 | -
Acetyl-CoA:acetyl-CoA C-acetyltransferase | CoA + acetoacetyl-CoA(4-) <-> 2 acetyl-CoA(4-) | intracellular | 2.3.1.16, 2.3.1.9 | H924_10065 | -
Propanoyl-CoA:carbon-dioxide ligase (ADP-forming) | H(+) + (S)-methylmalonyl-CoA(5-) + ADP + phosphate <-> ATP + bicarbonate + propionyl-CoA(4-) | intracellular | 6.4.1.3 | H924_03245 or H924_03250 | -
(S)-Methylmalonate semialdehyde:NAD+ oxidoreductase (CoA-propanoylating) | CoA + NAD(+) + (S)-methylmalonate semialdehyde <-> NADH(2-) + CO(2) + propionyl-CoA(4-) | intracellular | 1.2.1.27 | H924_00180 | -
R07603 | 2 H(+) + (S)-3-methyl-2-oxovalerate + Thiamine diphosphate <-> CO(2) + 2-Methyl-1-hydroxybutyl-TPP | intracellular | 1.2.4.4 | H924_01610 or H924_03190 | -
R07604 | H(+) + [Dihydrolipoyllysine-residue (2-methylpropanoyl)transferase] S-(2-methylbutanoyl)dihydrolipoyllysine + Thiamine diphosphate <-> 2-Methyl-1-hydroxybutyl-TPP + Enzyme N6-(lipoyl)lysine | intracellular | 1.2.4.4 | H924_01610 or H924_03190 | -
enzyme N6-(dihydrolipoyl)lysine:NAD+ oxidoreductase | H(+) + NADH(2-) + Enzyme N6-(lipoyl)lysine <-> dihydrolipoylprotein + NAD(+) | intracellular | 1.8.1.4 | H924_01610 or H924_03190 or H924_09300 or H924_09455 | -
(S)-2-methylbutanoyl-CoA:enzyme N6-(dihydrolipoyl)lysine S-(2-methylbutanoyl)transferase | dihydrolipoylprotein + 2-methylbutanoyl-CoA <-> CoA + [Dihydrolipoyllysine-residue (2-methylpropanoyl)transferase] S-(2-methylbutanoyl)dihydrolipoyllysine | intracellular | 2.3.1.168 | H924_01610 or H924_03190 | -
L-leucine:NAD+ oxidoreductase (deaminating) | H(+) + NADH(2-) + NH4(+) + 4-methyl-2-oxopentanoate <-> L-leucine zwitterion + H2O + NAD(+) | intracellular | 1.4.1.9 | H924_09285 | -
L-Leucine:2-oxoglutarate aminotransferase | 4-methyl-2-oxopentanoate + L-glutamate <-> L-leucine zwitterion + 2-oxoglutarate | intracellular | 2.6.1.42, 2.6.1.6, 2.6.1.67 | H924_09285 | -
L-Valine:2-oxoglutarate aminotransferase | 3-methyl-2-oxobutanoate + L-glutamate <-> L-valine zwitterion + 2-oxoglutarate | intracellular | 2.6.1.42, 2.6.1.6 | H924_09285 or H924_11945 | -
L-Isoleucine:2-oxoglutarate aminotransferase | 2-oxoglutarate + L-isoleucine zwitterion <-> (S)-3-methyl-2-oxovalerate + L-glutamate | intracellular | 2.6.1.42, 2.6.1.67 | H924_09285 | -
L-Isoleucine:oxygen oxidoreductase (deaminating) | H2O + L-isoleucine zwitterion + dioxygen <-> NH4(+) + hydrogen peroxide + (S)-3-methyl-2-oxovalerate | intracellular | 1.4.3.2 | H924_09285 | -
L-Valine:NAD+ oxidoreductase(deaminating) | H(+) + NADH(2-) + NH4(+) + 3-methyl-2-oxobutanoate <-> L-valine zwitterion + H2O + NAD(+) | intracellular | 1.4.1.23, 1.4.1.9 | H924_09285 or H924_11945 | -

Genes: H924_01610, H924_03190, H924_09300, H924_09455, H924_10065, H924_10050, H924_10055, H924_09285, H924_11945, H924_03245, H924_03250, H924_00180

Subsystem: Valine, leucine and isoleucine degradation